Pathway: Inositol phosphate metabolism - Methylomonas sp. EFPC3
KEGG pathway meec00562
Organism: Methylomonas sp. EFPC3 (Prokaryotes > Bacteria > other Gammaproteobacteria > Methylomonas)
Genes are placed on KEGG's reference pathway by orthology. The organism may not use every step.
Only part of this genome's gene assignments is listed here.
Class: Metabolism > Carbohydrate metabolism

Reactions
1D-myo-Inositol 3-phosphate => myo-Inositol. 1D-myo-Inositol 3-phosphate + H2O <=> myo-Inositol + Orthophosphate (R01187, EC 3.1.3.25). Catalysed by myo-inositol-1(or 4)-monophosphatase: PL263_07100.
Inositol 1-phosphate => myo-Inositol. Inositol 1-phosphate + H2O <=> myo-Inositol + Orthophosphate (R01185, EC 3.1.3.25). Catalysed by myo-inositol-1(or 4)-monophosphatase: PL263_07100.
Glycerone phosphate => D-Glyceraldehyde 3-phosphate. D-Glyceraldehyde 3-phosphate <=> Glycerone phosphate (R01015, EC 5.3.1.1). Catalysed by triosephosphate isomerase (TIM): tpiA (PL263_19285).
myo-Inositol 4-phosphate => myo-Inositol. myo-Inositol 4-phosphate + H2O <=> myo-Inositol + Orthophosphate (R01186, EC 3.1.3.25). Catalysed by myo-inositol-1(or 4)-monophosphatase: PL263_07100.
